Purine synthesis in Escherichia coli P0298942 12
Subsystem of AGORA2 Escherichia coli P0298942 12, a genome-scale metabolic model of Escherichia coli P0298942 12, version 2.01. It holds 13 reactions and 12 genes.

1. adenylsuccinate lyase, EC 4.3.2.2
   N6-(1,2-Dicarboxyethyl)-AMP <-> AMP + Fumarate  (cytosol)
   Genes: ECP029894212_RS17995
   Rhea 16856; KEGG R01083; MetaNetX MNXR95493

2. adenylosuccinate lyase, EC 4.3.2.2
   (S)-2-[5-Amino-1-(5-phospho-D-ribosyl)imidazole-4-carboxamido]succinate <-> 5-Amino-1-(5-Phospho-D-ribosyl)imidazole-4-carboxamide + Fumarate  (cytosol)
   Genes: ECP029894212_RS17995
   MetaNetX MNXR95494

3. Phosphoribosylaminoimidazolecarboxamide Formyltransferase, EC 2.1.2.3
   10-Formyltetrahydrofolate + 5-Amino-1-(5-Phospho-D-ribosyl)imidazole-4-carboxamide <-> 5-Formamido-1-(5-phospho-D-ribosyl)imidazole-4-carboxamide + 5,6,7,8-Tetrahydrofolate  (cytosol)
   Genes: 1116149.3.4304_12.peg
   Rhea 22195; KEGG R04560; MetaNetX MNXR95639

4. IMP Cyclohydrolase, EC 2.1.2.3, 3.5.4.10
   H2O + IMP <-> 5-Formamido-1-(5-phospho-D-ribosyl)imidazole-4-carboxamide  (cytosol)
   Genes: 1116149.3.4304_12.peg
   Rhea 18448; KEGG R01127; MetaNetX MNXR100783

5. Glutamine Phosphoribosyldiphosphate Amidotransferase, EC 2.4.2.14
   L-glutamine + H2O + 5-Phospho-alpha-D-ribose 1-diphosphate -> L-glutamate + Diphosphate + 5-Phospho-beta-D-ribosylamine  (cytosol)
   Genes: 1116149.3.2442.peg
   Rhea 14908; KEGG R01072; MetaNetX MNXR100287

6. phosphoribosylglycinamide synthetase, EC 6.3.4.13
   ATP + Glycine + 5-Phospho-beta-D-ribosylamine -> ADP + N1-(5-Phospho-D-ribosyl)glycinamide + H+ + phosphate  (cytosol)
   Genes: 1116149.3.4303.peg
   MetaNetX MNXR69784

7. phosphoribosylglycinamide formyltransferase, irreversible, EC 2.1.2.2
   10-Formyltetrahydrofolate + N1-(5-Phospho-D-ribosyl)glycinamide -> N2-Formyl-N1-(5-phospho-D-ribosyl)glycinamide + H+ + 5,6,7,8-Tetrahydrofolate  (cytosol)
   Genes: 1116149.3.1921_4.peg or 1116149.3.2615_3.peg
   MetaNetX MNXR2551

8. Phosphoribosylformylglycinamidine Synthase, EC 6.3.5.3
   ATP + N2-Formyl-N1-(5-phospho-D-ribosyl)glycinamide + L-glutamine + H2O -> ADP + 2-(Formamido)-N1-(5-phospho-D-ribosyl)acetamidine + L-glutamate + H+ + phosphate  (cytosol)
   Genes: 1116149.3.2693_5_6.peg or 1116149.3.2693_5_6.peg
   MetaNetX MNXR103165

9. phosphoribosylaminoimidazole synthase, EC 6.3.3.1
   ATP + 2-(Formamido)-N1-(5-phospho-D-ribosyl)acetamidine -> ADP + 5-amino-1-(5-phospho-D-ribosyl)imidazole + 2 H+ + phosphate  (cytosol)
   Genes: 1116149.3.2614_8.peg
   MetaNetX MNXR103157

10. Phosphoribosylaminoimidazole carboxylase, EC 4.1.1.21
   5-amino-1-(5-phospho-D-ribosyl)imidazole + ATP + Bicarbonate -> 5-amino-1-(5-phospho-D-ribosyl)imidazole-4-carboxylate + ADP + H+ + phosphate  (cytosol)
   Genes: 1116149.3.539_9.peg
   MetaNetX MNXR79878

11. phosphoribosylaminoimidazolesuccinocarboxamide synthase, EC 6.3.2.6
   5-amino-1-(5-phospho-D-ribosyl)imidazole-4-carboxylate + L-aspartate + ATP -> (S)-2-[5-Amino-1-(5-phospho-D-ribosyl)imidazole-4-carboxamido]succinate + ADP + H+ + phosphate  (cytosol)
   Genes: 1116149.3.2588_10.peg
   MetaNetX MNXR103158

12. GAR transformylase-T, EC 2.1.2.-
   ATP + Formate + N1-(5-Phospho-D-ribosyl)glycinamide -> ADP + N2-Formyl-N1-(5-phospho-D-ribosyl)glycinamide + H+ + phosphate  (cytosol)
   Genes: ECP029894212_RS14695
   MetaNetX MNXR2552

13. Insosine Kinase, EC 2.7.1.73
   ATP + Inosine -> ADP + H+ + IMP  (cytosol)
   Genes: ECP029894212_RS21310
   Rhea 21143; KEGG R01131; MetaNetX MNXR100845

Genes: ECP029894212_RS17995, 1116149.3.4304_12.peg, 1116149.3.539_9.peg, 1116149.3.1921_4.peg, 1116149.3.2615_3.peg, ECP029894212_RS14695, 1116149.3.2442.peg, ECP029894212_RS21310, 1116149.3.4303.peg, 1116149.3.2614_8.peg, 1116149.3.2588_10.peg, 1116149.3.2693_5_6.peg